Peptidoglycan biosynthesis in Bifidobacterium angulatum (metagenomic species pangenome msp_1155)
Subsystem of Gut microbiome atlas model msp_1155, a genome-scale metabolic model of Bifidobacterium angulatum (metagenomic species pangenome msp_1155). It holds 8 reactions.
The model file names no subsystems; reactions are grouped by the subsystem or pathway that their identifiers have in BiGG, VMH, KEGG or MetaCyc, so a group may be only a fragment of its pathway.

1. UDP-N-acetylmuramoyl-L-alanyl-D-glutamyl-L-lysine:alanyl-D-alanine, EC 6.3.2.10
   ATP + Ala-Ala + UDP-N-acetylmuramoyl-L-alanyl-D-glutamyl-L-lysine => ADP + Phosphate + H+ + UDP-N-acetylmuramoyl-L-alanyl-D-glutamyl-L-lysyl-D-alanyl-D-alanine  (cytosol)

2. UDP-N-acetylmuramoyl-L-alanyl-D-glutamyl-L-lysine:alanyl-D-alanine, EC 6.3.2.10
   ATP + Ala-Ala + UDP-N-acetylmuramoyl-L-alanyl-gamma-D-glutamyl-L-lysine => ADP + Phosphate + H+ + UDPMurAc(oyl-L-Ala-D-gamma-Glu-L-Lys-D-Ala-D-Ala)  (cytosol)

3. UDPMurAc(oyl-L-Ala-D-gamma-Glu-L-Lys-D-Ala-D-Ala):undecaprenyl-, EC 2.7.8.13
   Undecaprenylphosphate + UDPMurAc(oyl-L-Ala-D-gamma-Glu-L-Lys-D-Ala-D-Ala) <=> UMP + MurAc(oyl-L-Ala-D-gamma-Glu-L-Lys-D-Ala-D-Ala)-diphospho- undecaprenol  (cytosol)

4. UDPMurAc(oyl-L-Ala-D-gamma-Glu-L-Lys-D-Ala-D-Ala):undecaprenyl-, EC 2.7.8.13
   Undecaprenylphosphate + UDP-N-acetylmuramoyl-L-alanyl-D-glutamyl-6-carboxy-L-lysyl-D-alanyl- D-alanine <=> UMP + Undecaprenyl-diphospho-N-acetylmuramoyl-L-alanyl-D-glutamyl-meso-2-6-diaminopimeloyl-D-alanyl-D-alanine  (cytosol)

5. UDP-N-acetylglucosamine-N-acetylmuramyl-(pentapeptide)pyrophosphoryl-undecaprenol N-acetylglucosamine transferase, EC 2.4.1.227
   UDP-N-acetylglucosamine + Undecaprenyl-diphospho-N-acetylmuramoyl-L-alanyl-D-glutamyl-meso-2-6-diaminopimeloyl-D-alanyl-D-alanine <=> UDP + Undecaprenyl-diphospho-N-acetylmuramoyl--N-acetylglucosamine-L-ala-D-glu-meso-2-6-diaminopimeloyl-D-ala-D-ala  (cytosol)

6. UDP-N-acetylglucosamine-N-acetylmuramyl-(pentapeptide)pyrophosphoryl-undecaprenol N-acetylglucosamine transferase, EC 2.4.1.227
   UDP-N-acetylglucosamine + MurAc(oyl-L-Ala-D-gamma-Glu-L-Lys-D-Ala-D-Ala)-diphospho- undecaprenol <=> UDP + Undecaprenyl-diphospho-N-acetylmuramoyl-(N-acetylglucosamine)-L-alanyl-gamma-D-glutamyl-L-lysyl-D-alanyl-D-alanine  (cytosol)

7. Undecaprenyl-diphospho-N-acetylmuramoyl-(N-acetylglucosamine)-, EC 6.3.1.2
   ATP + NH3 + Undecaprenyl-diphospho-N-acetylmuramoyl-(N-acetylglucosamine)-L-alanyl-gamma-D-glutamyl-L-lysyl-D-alanyl-D-alanine => ADP + Phosphate + H+ + Undecaprenyl-diphospho-N-acetylmuramoyl-(N-acetylglucosamine)-L-alanyl-D-isoglutaminyl-L-lysyl-D-alanyl-D-alanine  (cytosol)

8. Undecaprenyl-diphosphate phosphohydrolase, EC 3.6.1.27
   H2O + Bactoprenyl diphosphate => Phosphate + H+ + Undecaprenylphosphate  (cytosol)